# Cardiolipin Biosynthesis CL(20:2(11Z,14Z)/14:0/20:2(11Z,14Z)/18:1(9Z)) (SMP0307256, PW312912)

Organism: Mus musculus
Category: Metabolite Pathway / Metabolic
Propagated by homology from PW230668

## Description
Cardiolipin (CL) is an important component of the inner mitochondrial membrane where it constitutes about 20% of the total lipid composition. It is essential for the optimal function of numerous enzymes that are involved in mitochondrial energy metabolism (Wikipedia). Cardiolipin biosynthesis occurs mainly in the mitochondria, but there also exists an alternative synthesis route for CDP-diacylglycerol that takes place in the endoplasmic reticulum. This second route may supplement this pathway. All membrane-localized enzymes are coloured dark green in the image. First, dihydroxyacetone phosphate (or glycerone phosphate) from glycolysis is used by the cytosolic enzyme glycerol-3-phosphate dehydrogenase [NAD(+)] to synthesize sn-glycerol 3-phosphate. Second, the mitochondrial outer membrane enzyme glycerol-3-phosphate acyltransferase esterifies an acyl-group to the sn-1 position of sn-glycerol 3-phosphate to form 1-acyl-sn-glycerol 3-phosphate (lysophosphatidic acid or LPA). Third, the enzyme 1-acyl-sn-glycerol-3-phosphate acyltransferase converts LPA into phosphatidic acid (PA or 1,2-diacyl-sn-glycerol 3-phosphate) by esterifying an acyl-group to the sn-2 position of the glycerol backbone. PA is then transferred to the inner mitochondrial membrane to continue cardiolipin synthesis. Fourth, magnesium-dependent phosphatidate cytidylyltransferase catalyzes the conversion of PA into CDP-diacylglycerol. Fifth, CDP-diacylglycerol--glycerol-3-phosphate 3-phosphatidyltransferase synthesizes phosphatidylglycerophosphate (PGP). Sixth, phosphatidylglycerophosphatase and protein-tyrosine phosphatase dephosphorylates PGP to form phosphatidylglycerol (PG). Last, cardiolipin synthase catalyzes the synthesis of cardiolipin by transferring a phosphatidyl group from a second CDP-diacylglycerol to PG. It requires a divalent metal cation cofactor.

## Proteins
Glycerol-3-phosphate dehydrogenase [NAD(+)], cytoplasmic (Gpd1, P13707); Glycerol-3-phosphate dehydrogenase [NAD(+)], cytoplasmic (Gpd1, Q5DTS5); 1-Acyl-sn-glycerol-3-phosphate acyltransferase epsilon (Agpat5, Q9D1E8); 1-acyl-sn-glycerol-3-phosphate acyltransferase epsilon (Agpat5, Q8CGN6); Phosphatidate cytidylyltransferase 2 (Cds2, Q99L43); Phosphatidate cytidylyltransferase 2 (Cds2, Q6NSU1); CDP-diacylglycerol--glycerol-3-phosphate 3-phosphatidyltransferase, mitochondrial (Pgs1, Q8BHF7); CDP-diacylglycerol--glycerol-3-phosphate 3-phosphatidyltransferase, mitochondrial (Pgs1, Q8R4R7); Phosphatidylglycerophosphatase and protein-tyrosine phosphatase 1 (Ptpmt1, Q66GT5); Phosphatidylglycerophosphatase and protein-tyrosine phosphatase 1 (Ptpmt1, Q9D622); Glycerol-3-phosphate acyltransferase; Cardiolipin synthase

## Genes in the diagram
Gpam, Crls1

## Metabolites
Coenzyme A; Cytidine monophosphate; Cytidine triphosphate; Dihydroxyacetone phosphate; Eicosadienoyl-CoA; Glycerol 3-phosphate; Hydrogen Ion; LysoPA(20:2(11Z,14Z)/0:0); NAD; NADH; PA(20:2(11Z,14Z)/14:0); PG(16:0/16:0); Phosphate; Pyrophosphate; Tetradecanoyl-CoA ; Water

## Reactions among these elements
1. Dihydroxyacetone phosphate + NADH => Glycerol 3-phosphate + NAD; enzyme: Glycerol-3-phosphate dehydrogenase [NAD(+)], cytoplasmic (Gpd1)
2. Eicosadienoyl-CoA + Glycerol 3-phosphate => Coenzyme A + LysoPA(20:2(11Z,14Z)/0:0); enzyme: Glycerol-3-phosphate acyltransferase (Gpam)

## References
PMID 3027100, PMID 3755721, PMID 3015943, PMID 1721057, PMID 16682971, PMID 16141072